AGORA 1.03 Prevotella disiens FB035-09AN: Ubiquinone and other terpenoid-quinone biosynthesis
Organism: Prevotella disiens FB035-09AN
14 reactions and 9 genes.

reaction | equation | compartment | EC | gene rule | PMID
AMMQLT8: S-adenosylmethione:2-demthylmenaquinole methyltransferase (menaquinone 8) | 2-Demethylmenaquinol 8 + S-Adenosyl-L-methionine => S-Adenosyl-L-homocysteine + H+ + Menaquinol 8 | cytosol | 2.1.1.163 | 866771.4.peg.1930 | -
ICHORS: isochorismate synthase | chorismate <=> Isochorismate | cytosol | 5.4.4.2 | 866771.4.peg.1613 | -
SEPHCHS: 2-succinyl-5-enolpyruvyl-6-hydroxy-3-cyclohexene-1-carboxylic-acid synthase | 2-Oxoglutarate + H+ + Isochorismate => 2-Succinyl-5-enolpyruvyl-6-hydroxy-3-cyclohexene-1-carboxylate + CO2 | cytosol | - | 866771.4.peg.1612 | -
OMPHHX3: 2-octaprenyl-6-methoxyphenol hydroxylase (anaerobic) | 2-Octaprenyl-6-methoxyphenol + 2 ATP + 3 H2O + NAD+ => 2-Octaprenyl-6-methoxy-1,4-benzoquinol + 2 ADP + 3 H+ + NADH + 2 phosphate | cytosol | - | - | -
OMBZLM: 2-Octaprenyl-6-methoxy-benzoquinol methylase | 2-Octaprenyl-6-methoxy-1,4-benzoquinol + S-Adenosyl-L-methionine => 2-Octaprenyl-3-methyl-6-methoxy- 1,4-benzoquinol + S-Adenosyl-L-homocysteine + H+ | cytosol | 2.1.1.201 | 866771.4.peg.1930 | -
OMMBLHX3: 2-Octaprenyl-3-methyl-6-methoxy-1,4-benzoquinol hydroxylase (anaerobic) | 2-Octaprenyl-3-methyl-6-methoxy- 1,4-benzoquinol + 2 ATP + 3 H2O + NAD+ => 2-Octaprenyl-3-methyl-5-hydroxy-6-methoxy-1,4-benzoquinol + 2 ADP + 3 H+ + NADH + 2 phosphate | cytosol | - | - | -
DMQMT: 3-Dimethylubiquinonol 3-methyltransferase | 2-Octaprenyl-3-methyl-5-hydroxy-6-methoxy-1,4-benzoquinol + S-Adenosyl-L-methionine => S-Adenosyl-L-homocysteine + H+ + Ubiquinol-8 | cytosol | 2.1.1.64 | - | -
OPHHX3: 2-Octaprenylphenol hydroxylase (anaerobic) | 2-Octaprenylphenol + 2 ATP + 3 H2O + NAD+ => 2-Octaprenyl-6-hydroxyphenol + 2 ADP + 3 H+ + NADH + 2 phosphate | cytosol | - | - | -
SUCBZS: O-succinylbenzoate-CoA synthase | 2-Succinyl-6-hydroxy-2,4-cyclohexadiene-1-carboxylate => H2O + o-Succinylbenzoate | cytosol | 4.2.1.113 | 866771.4.peg.1610 | -
SUCBZL: o-succinylbenzoate-CoA ligase | ATP + CoA + o-Succinylbenzoate => AMP + Diphosphate + O-Succinylbenzoyl-CoA | cytosol | 6.2.1.26 | 866771.4.peg.1609 | -
DHNAS: 1,4-dihydroxy-2-naphthoyl-CoA synthase | H+ + O-Succinylbenzoyl-CoA => 1,4-Dihydroxy-2-naphthoyl-CoA + H2O | cytosol | - | 866771.4.peg.1611 | -
NCOAH: 1,4-dihydroxy-2-naphthoyl-CoA hydrolase | 1,4-Dihydroxy-2-naphthoyl-CoA + H2O => CoA + 1,4-Dihydroxy-2-naphthoate + H+ | cytosol | - | 866771.4.peg.1614 | -
DHNAOT: 1,4-dihydroxy-2-naphthoate octaprenyltransferase | 1,4-Dihydroxy-2-naphthoate + all-trans-Octaprenyl diphosphate => 2-Demethylmenaquinone 8 + CO2 + H+ + Diphosphate | cytosol | - | 866771.4.peg.1866 | -
NPHS: naphthoate synthase | O-Succinylbenzoyl-CoA => CoA + 1,4-Dihydroxy-2-naphthoate | cytosol | 4.1.3.36 | g.3459.peg.497 | -

Genes: 866771.4.peg.1930, 866771.4.peg.1866, 866771.4.peg.1611, 866771.4.peg.1613, 866771.4.peg.1614, g.3459.peg.497, 866771.4.peg.1612, 866771.4.peg.1609, 866771.4.peg.1610